One subsystem of 868 (emmaatlls/git_repository_emma), a genome-scale metabolic model of an organism or community that the file does not name: 3 reactions and 2 genes.
The model file names no subsystems; reactions are grouped by the subsystem or pathway that their identifiers have in BiGG, VMH, KEGG or MetaCyc, so a group may be only a fragment of its pathway.

1. Adenosylcobinamide-phosphate synthase, EC 6.3.1.10
   Adenosyl-cobyric acid + 1-Aminopropan-2-ol + ATP -> Adenosyl cobinamide + ADP + H+ + Phosphate  (cytosol)
   Genes: NCJNGA_04883
   KEGG R07302; MetaNetX MNXR95438

2. Adenosylcobinamide-phosphate synthase, EC 6.3.1.10
   Adenosyl-cobyric acid + D-1-Aminopropan-2-ol O-phosphate + ATP -> Adenosyl cobinamide phosphate + ADP + H+ + Phosphate  (cytosol)
   Genes: NCJNGA_04883
   Rhea 21896, 21897; KEGG R06529; MetaNetX MNXR95439

3. 5,10-methylenetetrahydrofolate reductase (FADH2), EC 1.7.99.5
   FADH2 + H+ + 5,10-Methylenetetrahydrofolate -> 5-Methyltetrahydrofolate + FAD  (cytosol)
   Genes: NCJNGA_01239
   MetaNetX MNXR101753

Genes: NCJNGA_04883, NCJNGA_01239

Subsystem: Vitamins and Cofactor Biosynthesis